Lactobacillus fermentum MTCC 8711 (Tjmoutinho/Lactobacillus): Valine, leucine and isoleucine biosynthesis
Organism: Limosilactobacillus fermentum MTCC 8711
5 reactions and 3 genes.
The model file names no subsystems; reactions are grouped by the subsystem or pathway that their identifiers have in BiGG, VMH, KEGG or MetaCyc, so a group may be only a fragment of its pathway.

1. 3-Isopropylmalate hydro-lyase, EC 4.2.1.33
   3-Isopropylmalate <-> H2O + 2-Isopropylmaleate  (cytosol)
   Genes: 1366052_._3_._peg_._1715 or 1366052_._3_._peg_._1716 or (1366052_._3_._peg_._1715 and 1366052_._3_._peg_._1716)

2. 2-Isopropylmalate hydro-lyase, EC 4.2.1.33
   2-Isopropylmalate <-> H2O + 2-Isopropylmaleate  (cytosol)
   Genes: 1366052_._3_._peg_._1715 or 1366052_._3_._peg_._1716 or (1366052_._3_._peg_._1715 and 1366052_._3_._peg_._1716)

3. 3-Isopropylmalate:NAD+ oxidoreductase, EC 1.1.1.85
   NAD + 3-Isopropylmalate <-> NADH + H+ + 2-isopropyl-3-oxosuccinate  (cytosol)
   Genes: 1366052_._3_._peg_._1717 or 1366052_._3_._peg_._1717

4. 2-Oxo-4-methyl-3-carboxypentanoate decarboxylation
   H+ + 2-isopropyl-3-oxosuccinate -> CO2 + 4MOP  (cytosol)
   Genes: 1366052_._3_._peg_._1717

5. (2R,3S)-3-methylmalate:NAD+ oxidoreductase, EC 1.1.1.85
   NADH + CO2 + 2-Oxobutyrate <-> NAD + D-erythro-3-Methylmalate  (cytosol)
   Genes: 1366052_._3_._peg_._1717

Genes: 1366052_._3_._peg_._1715, 1366052_._3_._peg_._1716, 1366052_._3_._peg_._1717